Pathway: Sulfur cycle - Neorhizobium galegae bv. officinalis bv. officinalis HAMBI 1141
KEGG pathway ngl01320
Organism: Neorhizobium galegae bv. officinalis bv. officinalis HAMBI 1141 (Prokaryotes > Bacteria > Alphaproteobacteria > Neorhizobium)
The steps and any description are KEGG's general ones. This genome's genes are matched to them by orthology.
Class: Pathway map

[Reactions]
  Sulfate => Adenylyl sulfate. ATP + Sulfate <=> Diphosphate + Adenylyl sulfate (R00529, EC 2.7.7.4). Catalysed by sulfate adenylyltransferase subunit 1: RG1141_CH06640; sulfate adenylyltransferase subunit 2: RG1141_CH06650.
  3'-Phosphoadenylyl sulfate => Sulfite. Thioredoxin + 3'-Phosphoadenylyl sulfate <=> Thioredoxin disulfide + Sulfite + Adenosine 3',5'-bisphosphate (R02021, EC 1.8.4.8). Catalysed by phosphoadenosine phosphosulfate reductase: RG1141_CH06660.
  Sulfite => Hydrogen sulfide. Hydrogen sulfide + 3 NADP+ + 3 H2O <=> Sulfite + 3 NADPH + 3 H+ (R00858, EC 1.8.1.2). Catalysed by sulfite reductase (NADPH) hemoprotein beta-component: RG1141_CH15820.
  Hydrogen sulfide => L-Cysteine. O-Acetyl-L-serine + Hydrogen sulfide <=> L-Cysteine + Acetate (R00897, EC 2.5.1.47). Catalysed by cysteine synthase: RG1141_CH13560, RG1141_CH45060.

[Modules complete in this genome]
  Cysteine biosynthesis, serine => cysteine (M00021)
